bin6.mdl (vicru93/Community-scale-metabolic-modelling-in-AD): Transport, extracellular
Organism: an organism or community that the file does not name
8 reactions and 6 genes.
The model file names no subsystems; reactions are grouped by the subsystem or pathway that their identifiers have in BiGG, VMH, KEGG or MetaCyc, so a group may be only a fragment of its pathway.

1. Na+/Proline-L symporter (rxn05221_c0)
   L-Proline [extracellular space] + Na+ [extracellular space] ⇌ L-Proline [cytosol] + Na+ [cytosol]
   Genes: bin6.fa_assembly.RAST.CDS.22 and bin6.fa_assembly.RAST.CDS.21 and bin6.fa_assembly.RAST.CDS.22_mRNA and bin6.fa_assembly.RAST.CDS.21_mRNA

2. Uracil permease (rxn05197_c0), EC 2.A.40.-.-
   H+ [extracellular space] + Uracil [extracellular space] ⇌ H+ [cytosol] + Uracil [cytosol]
   Genes: bin6.fa_assembly.RAST.CDS.598_mRNA and bin6.fa_assembly.RAST.CDS.598

3. pyruvate reversible transport via proton symport (rxn05469_c0)
   Pyruvate [extracellular space] + H+ [extracellular space] ⇌ Pyruvate [cytosol] + H+ [cytosol]

4. Ammonia transport via diffusion (rxn05466_c0)
   NH3 [extracellular space] ⇌ NH3 [cytosol]

5. acetate reversible transport via proton symport (rxn05488_c0), EC 2.A.1.13.-
   Acetate [extracellular space] + H+ [extracellular space] ⇌ Acetate [cytosol] + H+ [cytosol]

6. Methanol diffusion (rxn10570_c0)
   Methanol [extracellular space] ⇌ Methanol [cytosol]

7. GABA-specific permease (rxn09702_c0)
   H+ [extracellular space] + 5-Aminolevulinate [extracellular space] → H+ [cytosol] + 5-Aminolevulinate [cytosol]

8. NADP transporter (rxn13360_c0)
   NADP [extracellular space] → NADP [cytosol]

Genes: bin6.fa_assembly.RAST.CDS.22, bin6.fa_assembly.RAST.CDS.21, bin6.fa_assembly.RAST.CDS.22_mRNA, bin6.fa_assembly.RAST.CDS.21_mRNA, bin6.fa_assembly.RAST.CDS.598_mRNA, bin6.fa_assembly.RAST.CDS.598